ModelinRefCondition_mgdg160_c (bgoli/cbmpy-dev): Exchange and demand reactions
Organism: an organism or community that the file does not name
61 reactions.

Boundary reactions, cytosol, both ways: DNA; Cyanophycin (multi-Larginyl-poli [L--aspartic acid]) polimer (n); Growing PHB granule; N1-(alpha-D-ribosyl)-5,6-dimethylbenzimidazole.
Boundary reactions, extracellular space, both ways: Phosphate; Fe3+; potassium; Sulfate; H2O; Cu2+; Fe2+; magnesium; Bicarbonate; O2; Sodium; Mn2+; Molybdate; Nitrate; nickel; Calcium; Co2+; H+; Zinc.
Boundary reactions, extracellular space, leaves the system: L-Alanine; L-Glutamate; L-Lysine; Glycine; Ammonium; L-Malate; Succinate; Spermidine; L-Histidine; Cyanate; H2; Pyruvate; L-Leucine; Acetate; Citrate; L-Serine; L-Glutamine; butane-2,3-diol; Putrescine; L-Arginine; D-Glucose; Fumarate; L-Proline; Ethanol; Urea; D-Fructose; CO2; Carbon monoxide; Sucrose; 2-Oxoglutarate; 2-(beta-D-Glucosyl)-sn-glycerol.
Boundary reactions, cytosol, leaves the system: Glycogen; 1,2-Diacyl-3-beta-D-galactosyl-sn-glycerol (n-C16); 5-Methylthio-5-deoxy-D-ribulose 1-phosphate; PHB granule; DNA 5-methylcytosine; Cyanophycin (multi-Larginyl-poli [L--aspartic acid]) polimer (n+2).
Boundary reactions, extracellular space, enters the system: Photon.